Terpenoid backbone biosynthesis in Lactobacillus reuteri MM4-1A
Subsystem of AGORA 1.03 Lactobacillus reuteri MM4-1A, a genome-scale metabolic model of Lactobacillus reuteri MM4-1A. It holds 11 reactions and 3 genes.

1. 1-deoxy-D-xylulose 5-phosphate synthase (DXPS), EC 2.2.1.7
   Glyceraldehyde 3-phosphate + H+ + pyruvate => CO2 + 1-deoxy-D-xylulose 5-phosphate  (cytosol)
   Genes: 548485.3.peg.1300

2. 1-deoxy-D-xylulose reductoisomerase (DXPRIi), EC 1.1.1.267
   1-deoxy-D-xylulose 5-phosphate + H+ + NADPH => 2-C-methyl-D-erythritol 4-phosphate + NADP+  (cytosol)

3. 2-C-methyl-D-erythritol 4-phosphate cytidylyltransferase (MEPCT), EC 2.7.7.60
   2-C-methyl-D-erythritol 4-phosphate + CTP + H+ => 4-(cytidine 5-diphospho)-2-C-methyl-D-erythritol + Diphosphate  (cytosol)

4. 4-(cytidine 5-diphospho)-2-C-methyl-D-erythritol kinase (CDPMEK), EC 2.7.1.148
   4-(cytidine 5-diphospho)-2-C-methyl-D-erythritol + ATP => 2-phospho-4-(cytidine 5-diphospho)-2-C-methyl-D-erythritol + ADP + H+  (cytosol)
   Genes: 548485.3.peg.1402

5. 2-C-methyl-D-erythritol 2,4-cyclodiphosphate synthase (MECDPS), EC 4.6.1.12
   2-phospho-4-(cytidine 5-diphospho)-2-C-methyl-D-erythritol => 2-C-methyl-D-erythritol 2,4-cyclodiphosphate + CMP  (cytosol)

6. 2C-methyl-D-erythritol 2,4 cyclodiphosphate dehydratase (MECDPDH2)
   2-C-methyl-D-erythritol 2,4-cyclodiphosphate + NADH => 1-hydroxy-2-methyl-2-(E)-butenyl 4-diphosphate + H2O + NAD+  (cytosol)

7. 1-hydroxy-2-methyl-2-(E)-butenyl 4-diphosphate reductase (dmpp) (DMPPS), EC 1.17.1.2
   1-hydroxy-2-methyl-2-(E)-butenyl 4-diphosphate + H+ + NADH => Dimethylallyl diphosphate + H2O + NAD+  (cytosol)

8. geranylgeranyltranstransferase (GGTT), EC 2.5.1.81
   2-trans,6-trans,10-trans-geranylgeranyl diphosphate(3-) + Isopentenyl diphosphate => all-trans-Pentaprenyl diphosphate + Diphosphate  (cytosol)
   Genes: 548485.3.peg.915

9. trans-pentaprenyltranstransferase (PPTT), EC 2.5.1.-
   Isopentenyl diphosphate + all-trans-Pentaprenyl diphosphate => all-trans-Hexaprenyl diphosphate + Diphosphate  (cytosol)
   Genes: 548485.3.peg.915

10. trans-hexaprenyltranstransferase (HEXTT), EC 2.5.1.-
   all-trans-Hexaprenyl diphosphate + Isopentenyl diphosphate => all-trans-Heptaprenyl diphosphate + Diphosphate  (cytosol)
   Genes: 548485.3.peg.915

11. prenyl transferase (PREN)
   Farnesyl diphosphate + 4 Isopentenyl diphosphate => all-trans-Heptaprenyl diphosphate + 4 Diphosphate  (cytosol)